Thiamine metabolism - Brucella suis ZW043
KEGG pathway bsw00730
Organism: Brucella suis ZW043 (Prokaryotes > Bacteria > Alphaproteobacteria > Brucella)
Genes are placed on KEGG's reference pathway by orthology. The organism may not use every step.
Class: Metabolism > Metabolism of cofactors and vitamins

Thiamine salvage pathway, HMP/HET => TMP (module M00899, partly present):
1) 5-(2-Hydroxyethyl)-4-methylthiazole => 4-Methyl-5-(2-phosphooxyethyl)thiazole. Reaction R04448. No gene is listed for this step.
2) New starting compound: 4-Amino-5-hydroxymethyl-2-methylpyrimidine => 4-Amino-2-methyl-5-(phosphooxymethyl)pyrimidine. ATP + 4-Amino-5-hydroxymethyl-2-methylpyrimidine <=> ADP + 4-Amino-2-methyl-5-(phosphooxymethyl)pyrimidine (R03471, EC 2.7.1.49). Catalysed by hydroxymethylpyrimidine/phosphomethylpyrimidine kinase: IY71_01195.
3) 4-Amino-2-methyl-5-(phosphooxymethyl)pyrimidine => 4-Amino-5-hydroxymethyl-2-methylpyrimidine diphosphate. ATP + 4-Amino-2-methyl-5-(phosphooxymethyl)pyrimidine <=> ADP + 4-Amino-5-hydroxymethyl-2-methylpyrimidine diphosphate (R04509, EC 2.7.4.7). Catalysed by hydroxymethylpyrimidine/phosphomethylpyrimidine kinase: IY71_01195.
4) 4-Amino-5-hydroxymethyl-2-methylpyrimidine diphosphate + 4-Methyl-5-(2-phosphooxyethyl)thiazole => Thiamin monophosphate. 4-Amino-5-hydroxymethyl-2-methylpyrimidine diphosphate + 4-Methyl-5-(2-phosphooxyethyl)thiazole <=> Diphosphate + Thiamin monophosphate (R03223, EC 2.5.1.3). Catalysed by thiamine-phosphate pyrophosphorylase: IY71_08415, IY71_01175.

Further reactions:
  1-Deoxy-D-xylulose 5-phosphate + Iminoglycine + Thiocarboxy-[sulfur-carrier protein] => 2-[(2R,5Z)-2-Carboxy-4-methylthiazol-5(2H)-ylidene]ethyl phosphate. 1-Deoxy-D-xylulose 5-phosphate + Iminoglycine + Thiocarboxy-[sulfur-carrier protein] <=> 2-[(2R,5Z)-2-Carboxy-4-methylthiazol-5(2H)-ylidene]ethyl phosphate + Sulfur-carrier protein + 2 H2O (R10247, EC 2.8.1.10). Catalysed by thiazole synthase: IY71_01180.
  4-Amino-5-hydroxymethyl-2-methylpyrimidine diphosphate + 2-(2-Carboxy-4-methylthiazol-5-yl)ethyl phosphate => Thiamin monophosphate. 4-Amino-5-hydroxymethyl-2-methylpyrimidine diphosphate + 2-(2-Carboxy-4-methylthiazol-5-yl)ethyl phosphate <=> Thiamin monophosphate + Diphosphate + CO2 (R10712, EC 2.5.1.3). Catalysed by thiamine-phosphate pyrophosphorylase: IY71_08415, IY71_01175.
  Glycine => Iminoglycine. Glycine + Oxygen <=> Iminoglycine + Hydrogen peroxide (R07463, EC 1.4.3.19). Catalysed by glycine oxidase: IY71_01190.
  Thiamin monophosphate => Thiamine. Thiamin monophosphate + H2O <=> Thiamine + Orthophosphate (R02135, EC 3.1.3.1). Catalysed by alkaline phosphatase: IY71_05950.
  Thiamine => Thiamin diphosphate. ATP + Thiamine <=> AMP + Thiamin diphosphate (R00619, EC 2.7.6.2). Catalysed by thiamine pyrophosphokinase: IY71_08635.
  Thiamin diphosphate => Thiamin triphosphate. Thiamin diphosphate + ADP <=> Thiamin triphosphate + AMP (R11319, EC 2.7.4.3). Catalysed by adenylate kinase: IY71_06015, IY71_03645.
  Thiamine => 4-Amino-5-hydroxymethyl-2-methylpyrimidine + 5-(2-Hydroxyethyl)-4-methylthiazole. Thiamine + H2O <=> 4-Amino-5-hydroxymethyl-2-methylpyrimidine + 5-(2-Hydroxyethyl)-4-methylthiazole + H+ (R02133, EC 3.5.99.2). Catalysed by thiaminase (transcriptional activator TenA): IY71_01165.
  4-Amino-5-aminomethyl-2-methylpyrimidine => 4-Amino-5-hydroxymethyl-2-methylpyrimidine. 4-Amino-5-aminomethyl-2-methylpyrimidine + H2O <=> 4-Amino-5-hydroxymethyl-2-methylpyrimidine + Ammonia (R09993, EC 3.5.99.2). Catalysed by thiaminase (transcriptional activator TenA): IY71_01165.
  D-Glyceraldehyde 3-phosphate + Pyruvate => 1-Deoxy-D-xylulose 5-phosphate. Pyruvate + D-Glyceraldehyde 3-phosphate <=> 1-Deoxy-D-xylulose 5-phosphate + CO2 (R05636, EC 2.2.1.7). Catalysed by 1-deoxy-D-xylulose-5-phosphate synthase: IY71_02230.
  [Enzyme]-cysteine + L-Cysteine => [Enzyme]-S-sulfanylcysteine. [Enzyme]-cysteine + L-Cysteine <=> [Enzyme]-S-sulfanylcysteine + L-Alanine (R07460, EC 2.8.1.7). Catalysed by cysteine desulfurase: IY71_04620.
